AGORA 1.03 Streptococcus sp. 2_1_36FAA: Citric acid cycle
Organism: Streptococcus sp. 2_1_36FAA
6 reactions and 4 genes.

reaction | equation | compartment | EC | gene rule | PMID
Aconitase | Citrate ⇌ Isocitrate | cytosol | 4.2.1.3 | 469609.3.peg.1564 | -
aconitase (half-reaction B, Isocitrate hydro-lyase) | cis-Aconitate + H2O ⇌ Isocitrate | cytosol | 4.2.1.3 | 469609.3.peg.1564 | -
Isocitrate Dehydrogenase (NADP) | Isocitrate + NADP+ → 2-Oxoglutarate + CO2 + NADPH | cytosol | - | 469609.3.peg.1562 | -
aconitase (half-reaction A, Citrate hydro-lyase) | Citrate ⇌ cis-Aconitate + H2O | cytosol | 4.2.1.3 | 469609.3.peg.1564 | -
malic enzyme (NAD) | (S)-malate(2-) + NAD+ → CO2 + NADH + pyruvate | cytosol | 1.1.1.38, 1.1.1.39 | 469609.3.peg.1793 | -
Oxaloacetate synthase, reversible | Citrate + CoA + H+ ⇌ Acetyl-CoA + H2O + Oxaloacetate | cytosol | - | 469609.3.peg.1563 | -